Riboflavin metabolism in Homo sapiens
Subsystem of blankName (saracardoso/Metabolic_Models), a genome-scale metabolic model of Homo sapiens. It holds 6 reactions and 13 genes.

1. MAR06509, EC 3.6.1.9, 3.6.1.18
   FAD + H2O → AMP + FMN + 2 H+  (cytosol)
   Genes: ENPP3 or ENPP1
   Evidence: PMID 11579996, 11946484, 1315502, 5636362, 8881717, 9211338 Closed in the default model.

2. MAR06507, EC 3.1.3.2
   FMN + H2O → Pi + riboflavin  (cytosol)
   Genes: ACP3 or ACP5 or ACP4 or ACP1 or PXYLP1 or ACP6 or ACP7
   Evidence: PMID 12623014, 14630025 Closed in the default model.

3. MAR06506, EC 2.7.1.26
   ATP + riboflavin → ADP + FMN + H+  (cytosol)
   Genes: RFK
   Evidence: PMID 12623014, 14630025 Closed in the default model.

4. MAR06508, EC 2.7.7.2
   ATP + FMN + H+ → FAD + PPi  (cytosol)
   Genes: FLAD1 or LENEP
   Evidence: PMID 16643857, 2157358, 6298797 Closed in the default model.

5. MAR06510, EC 1.5.1.38
   FAD + H+ + NADH → FADH2 + NAD+  (cytosol)
   Evidence: PMID 10620517 Closed in the default model.

6. MAR06511, EC 1.5.1.30
   FAD + H+ + NADPH → FADH2 + NADP+  (cytosol)
   Genes: BLVRB
   Evidence: PMID 10620517